One subsystem of AGORA2 Escherichia coli P0304777 10, a genome-scale metabolic model of Escherichia coli P0304777 10, version 2.01: 14 reactions and 14 genes.

1. 4-amino-5-hydroxymethyl-2-methylpyrimidine synthetase
   5-amino-1-(5-phospho-D-ribosyl)imidazole + Water → 4-Amino-5-hydroxymethyl-2-methylpyrimidine + glycolaldehyde + 0.5 O2 + hydrogenphosphate  (cytosol)
   Genes: ECP030477710_RS23675
   MetaNetX MNXR80464

2. hydroxymethylpyrimidine kinase (ATP), EC 2.7.1.49
   4-Amino-5-hydroxymethyl-2-methylpyrimidine + ATP → 4-Amino-2-methyl-5-phosphomethylpyrimidine + ADP + proton  (cytosol)
   Genes: ECP030477710_RS13415
   MetaNetX MNXR2985

3. phosphomethylpyrimidine kinase, EC 2.7.4.7
   4-Amino-2-methyl-5-phosphomethylpyrimidine + ATP → 2-Methyl-4-amino-5-hydroxymethylpyrimidine diphosphate + ADP  (cytosol)
   Genes: 1116171.3.2646_18.peg
   MetaNetX MNXR69768

4. thiamine-phosphate diphosphorylase, EC 2.5.1.3
   2-Methyl-4-amino-5-hydroxymethylpyrimidine diphosphate + 4-Methyl-5-(2-phosphoethyl)-thiazole + proton → Diphosphate + Thiamin monophosphate  (cytosol)
   Genes: ECP030477710_RS23670
   MetaNetX MNXR55960

5. Thiamin Phosphatase, EC 3.1.3.1, 3.1.3.100, 3.1.3.2
   Water + Thiamin monophosphate → hydrogenphosphate + Thiamin  (cytosol)
   KEGG R02135; MetaNetX MNXR104823

6. thiamine kinase, EC 2.7.1.89
   ATP + Thiamin → ADP + proton + Thiamin monophosphate  (cytosol)
   Genes: ECP030477710_RS07880

7. thiamine-phosphate kinase, EC 2.7.4.16
   ATP + Thiamin monophosphate → ADP + Thiamine diphosphate  (cytosol)
   Genes: ECP030477710_RS04120

8. Thiamine-phosphate diphosphorylase
   2-Methyl-4-amino-5-hydroxymethylpyrimidine diphosphate + 4-Methyl-5-[2-(phosphonooxy)ethyl]-1,3-thiazole-2-carboxylate + 2 proton ⇌ Carbon dioxide + Diphosphate + Thiamin monophosphate  (cytosol)
   Genes: 1116171.3.4684_5.peg

9. 4-amino-2-methyl-5-phosphomethylpyrimidine synthetase
   5-amino-1-(5-phospho-D-ribosyl)imidazole + Water + Nicotinamide adenine dinucleotide → 4-Amino-2-methyl-5-phosphomethylpyrimidine + 2 Formate + 3 proton + Nicotinamide adenine dinucleotide - reduced  (cytosol)
   MetaNetX MNXR68362

10. 4-amino-2-methyl-5-phosphomethylpyrimidine synthetase
   5-amino-1-(5-phospho-D-ribosyl)imidazole + S-Adenosyl-L-methionine → 4-Amino-2-methyl-5-phosphomethylpyrimidine + carbon monoxide + 5-Deoxyadenosine + Formate + 2 proton + L-methionine  (cytosol)
   Genes: 1116171.3.4685_16.peg

11. hydroxyethylthiazole kinase, EC 2.7.1.50
   4-Methyl-5-(2-hydroxyethyl)-thiazole + ATP → 4-Methyl-5-(2-phosphoethyl)-thiazole + ADP + proton  (cytosol)
   Genes: ECP030477710_RS13420
   MetaNetX MNXR2946

12. tRNA uracil 4-sulfurtransferase
   Adenylyl-[ThiS protein] + S-sulfanylcysteine-[IscS protein] + Nicotinamide adenine dinucleotide phosphate - reduced ⇌ AMP + HS-[IscS protein] + Nicotinamide adenine dinucleotide phosphate + Thiocarboxy-[ThiS protein]  (cytosol)
   Genes: 1116171.3.831_21.peg

13. Thiazole synthase
   1-deoxy-D-xylulose 5-phosphate + Iminoglycine + Thiocarboxy-[ThiS protein] ⇌ 2-[(2R,5Z)-2-Carboxy-4-methylthiazol-5(2H)-ylidene]ethyl phosphate + 2 Water + proton + [ThiS protein]  (cytosol)
   Genes: 1116171.3.4681.peg

14. thiazole phosphate synthesis
   ATP + L-cysteine + 1-deoxy-D-xylulose 5-phosphate + L-tyrosine → 4-Hydroxy-benzyl alcohol + 4-Methyl-5-(2-phosphoethyl)-thiazole + L-alanine + AMP + Carbon dioxide + Water + proton + Diphosphate  (cytosol)
   Genes: unknown gene and ECP030477710_RS23660 and unknown gene and ECP030477710_RS23655 and unknown gene and ECP030477710_RS23665
   MetaNetX MNXR69971

Genes: ECP030477710_RS23675, 1116171.3.4685_16.peg, 1116171.3.4681.peg, ECP030477710_RS13420, ECP030477710_RS13415, 1116171.3.2646_18.peg, 1116171.3.831_21.peg, ECP030477710_RS23660, ECP030477710_RS23655, ECP030477710_RS23665, ECP030477710_RS07880, ECP030477710_RS04120, ECP030477710_RS23670, 1116171.3.4684_5.peg

Subsystem: Thiamine metabolism